gluconeogenesis I in an organism or community that the file does not name
Subsystem of filtered-Reactions.tbl (DriesClose/Validation-PaRMMoSaHN), a genome-scale metabolic model of an organism or community that the file does not name. It holds 16 reactions and 13 genes.

reaction | equation | compartment | EC | gene rule | PMID
rxn00161_c0: (S)-Malate:NADP+ oxidoreductase(oxaloacetate-decarboxylating) | NADP + L-Malate → CO2 + Pyruvate + NADPH | cytosol | 1.1.1.40 | HFBJIN_20495 or HFBJIN_26290 | -
rxn00162_c0: oxaloacetate carboxy-lyase (pyruvate-forming) | H+ + Oxaloacetate → CO2 + Pyruvate | cytosol | 1.1.1.40 | HFBJIN_25400 or HFBJIN_20495 or HFBJIN_26290 | -
rxn00459_c0: 2-phospho-D-glycerate hydro-lyase (phosphoenolpyruvate-forming) | 2-Phospho-D-glycerate ⇌ H2O + Phosphoenolpyruvate | cytosol | 4.2.1.11 | HFBJIN_03275 or HFBJIN_14035 | -
rxn00558_c0: D-glucose-6-phosphate aldose-ketose-isomerase | D-glucose-6-phosphate ⇌ D-fructose-6-phosphate | cytosol | 5.3.1.9 | HFBJIN_01820 | -
rxn02380_c0: beta-D-Glucose 6-phosphate ketol-isomerase | beta-D-Glucose 6-phosphate ⇌ D-fructose-6-phosphate | cytosol | 5.3.1.9 | HFBJIN_01820 | -
rxn00786_c0: D-fructose-1,6-bisphosphate D-glyceraldehyde-3-phosphate-lyase (glycerone-phosphate-forming) | D-fructose-1,6-bisphosphate ⇌ Glycerone-phosphate + Glyceraldehyde3-phosphate | cytosol | 4.1.2.13, 4.1.2.7 | HFBJIN_09820 or HFBJIN_15810 | -
rxn00747_c0: D-glyceraldehyde-3-phosphate aldose-ketose-isomerase | Glyceraldehyde3-phosphate ⇌ Glycerone-phosphate | cytosol | 5.3.1.1 | HFBJIN_03260 | -
rxn01334_c0: Sedoheptulose 1,7-bisphosphate D-glyceraldehyde-3-phosphate-lyase | Sedoheptulose 1,7-bisphosphate ⇌ Glycerone-phosphate + D-Erythrose4-phosphate | cytosol | 4.1.2.13, 4.1.2.7 | HFBJIN_09820 or HFBJIN_15810 | -
rxn01870_c0: D-Fructose 1-phosphate D-glyceraldehyde-3-phosphate-lyase | D-fructose-1-phosphate ⇌ Glycerone-phosphate + D-Glyceraldehyde | cytosol | 4.1.2.13, 4.1.2.7 | HFBJIN_09820 or HFBJIN_15810 | -
rxn15116_c0: beta-D-fructose-1,6-bisphosphate D-glyceraldehyde-3-phosphate-lyase (glycerone-phosphate-forming) | 1,6-di-O-phosphonato-beta-D-fructofuranose ⇌ Glycerone-phosphate + Glyceraldehyde3-phosphate | cytosol | 4.1.2.13, 4.1.2.7 | HFBJIN_09820 or HFBJIN_15810 | -
rxn00781_c0: D-Glyceraldehyde-3-phosphate:NAD+ oxidoreductase(phosphorylating) | Phosphate + NAD + Glyceraldehyde3-phosphate ⇌ H+ + NADH + 1,3-Bisphospho-D-glycerate | cytosol | 1.2.1.12 | HFBJIN_03250 | -
rxn01100_c0: ATP:3-phospho-D-glycerate 1-phosphotransferase | ATP + 3-Phosphoglycerate ⇌ ADP + 1,3-Bisphospho-D-glycerate | cytosol | 2.7.2.3 | HFBJIN_03255 | -
rxn01106_c0: 2-Phospho-D-glycerate 2,3-phosphomutase | 2-Phospho-D-glycerate ⇌ 3-Phosphoglycerate | cytosol | 5.4.2.12 | HFBJIN_03265 or HFBJIN_09090 | -
rxn01977_c0: alpha-D-Glucose 6-phosphate ketol-isomerase | D-glucose-6-phosphate ⇌ beta-D-Glucose 6-phosphate | cytosol | 5.3.1.9 | HFBJIN_01820 | -
rxn02936_c0: 3-Phospho-D-erythronate hydro-lyase | 3-Phospho-D-erythronate ⇌ H2O + Phosphoenol-4-deoxy-3-tetrulosonate | cytosol | 4.2.1.11 | HFBJIN_03275 or HFBJIN_14035 | -
rxn15364_c0: alpha-D-Glucose 6-phosphate ketol-isomerase | 6-O-phosphonato-alpha-D-glucopyranose ⇌ 6-O-phosphonato-beta-D-fructofuranose | cytosol | 5.3.1.9 | HFBJIN_01820 | -

Genes: HFBJIN_20495, HFBJIN_26290, HFBJIN_25400, HFBJIN_03275, HFBJIN_14035, HFBJIN_01820, HFBJIN_03260, HFBJIN_03250, HFBJIN_09820, HFBJIN_15810, HFBJIN_03255, HFBJIN_03265, HFBJIN_09090